74426.49 (emmamglass/Bacterial_Pathogens_GENRE_Database): Pentose and glucuronate interconversions
Organism: Collinsella aerofaciens
15 reactions and 17 genes.
The model file names no subsystems; reactions are grouped by the subsystem or pathway that their identifiers have in BiGG, VMH, KEGG or MetaCyc, so a group may be only a fragment of its pathway.
Gene identifiers with a prefix, such as caer:CSV91_09360, appear to be sequence matches in KEGG and can belong to other species.

1. D-Altronate Hydro-Lyase (2-Dehydro-3-Deoxy-D-Gluconate-Forming), EC 4.2.1.7
   D-Altronate -> 2-keto-3-deoxygluconate + H2O  (cytosol)
   Genes: caer:CSV91_09360

2. 2-Dehydro-3-deoxy-D-gluconate:NAD+ 5-oxidoreductase, EC 1.1.1.125, 1.1.1.127
   NAD + 2-keto-3-deoxygluconate <-> 2,5-Diketo-3-deoxy-D-gluconate + NADH + H+  (cytosol)
   Genes: pnp:IJ22_38700

3. Poly(1,4-alpha-D-galacturonate) galacturonohydrolase, EC 3.2.1.15
   H2O -> galacturonate  (cytosol)
   Genes: vba:IMCC26134_12420

4. D-Galacturonate aldose-ketose-isomerase, EC 5.3.1.12
   galacturonate <-> D-Tagaturonate  (cytosol)
   Genes: caer:CSV91_09350

5. D-Altronate:NAD+ 3-oxidoreductase, EC 1.1.1.58
   NAD + D-Altronate <-> NADH + H+ + D-Tagaturonate  (cytosol)
   Genes: sbu:SpiBuddy_3010 or caer:CSV91_09355

6. Ribulose Phosphate 3 Epimerase, EC 5.-.-.-, 5.1.3.1, 5.1.3.22
   L-ribulose-5-phosphate <-> L-Xylulose 5-phosphate  (cytosol)
   Genes: psei:GCE65_11395 or rix:RO1_13660

7. D-glucuronate aldose-ketose-isomerase, EC 5.3.1.12
   beta-D-Glucuronic acid <-> D-Fructuronate  (cytosol)
   Genes: caer:CSV91_09350

8. Atp:L-Xylulose 1-Phosphotransferase, EC 2.7.1.5
   L-Lyxulose + ATP <-> L-Xylulose 1-phosphate + ADP + H+  (cytosol)
   Genes: caer:CSV91_07355

9. L-Xylulose 1-Phosphate Glycolaldehyde-Lyase (Glycerone-Phosphate-Forming), EC 4.1.2.19
   L-Xylulose 1-phosphate <-> Glycolaldehyde + Glycerone-phosphate  (cytosol)
   Genes: caer:CSV91_07350

10. 2-Dehydro-3-Deoxy-D-Pentonate Glycolaldehyde-Lyase (Pyruvate-Forming), EC 4.1.2.28
   2-Dehydro-3-deoxy-D-xylonate <-> Pyruvate + Glycolaldehyde  (cytosol)
   Genes: mart:BTR34_16285

11. 2,5-dioxopentanoate:NADP+ 5-oxidoreductase, EC 1.2.1.26, 1.2.1.3
   2,5-Dioxopentanoate + H2O + NADP <-> NADPH + 2-Oxoglutarate + 2 H+  (cytosol)
   Genes: caer:CSV91_00490

12. L-Arabinose aldose-ketose-isomerase, EC 5.3.1.4
   alpha-L-Arabinose <-> L-Ribulose  (cytosol)
   Genes: caer:CSV91_07345 or trs:Terro_2940

13. D-xylose:NADP+ 1-oxidoreductase, EC 1.1.1.179
   NADP + beta-D-Xylose <-> D-Xylonolactone + NADPH + H+  (cytosol)
   Genes: ppy:PPE_00921

14. Pectin pectylhydrolase, EC 3.1.1.11
   Pectin + H2O <-> Methanol + Pectate  (cytosol)
   Genes: cbol:CGC65_12890

15. GALU, EC 2.7.7.9
   UTP + Glucose-1-phosphate <-> PPi + UDP-glucose  (cytosol)
   Genes: caer:CSV91_05340